Terpenoid backbone biosynthesis in Intestinibacter bartlettii
Subsystem of Clostridium_bartlettii (ChildrenGutMicrobialGEMs), a genome-scale metabolic model of Intestinibacter bartlettii. It holds 13 reactions.

- H+ + NADPH + 1-Hydroxy-2-methyl-2-butenyl 4-diphosphate → H2O + NADP + Isopentenyldiphosphate in the cyrosol. isopentenyl-diphosphate:NAD(P)+ oxidoreductase (EC 1.17.1.2), no gene assigned.
- Isopentenyldiphosphate + Farnesyldiphosphate → PPi + Geranylgeranyl diphosphate in the cyrosol. trans,trans-Farnesyl-diphosphate:isopentenyl-diphosphate (EC 2.5.1.29), no gene assigned.
- 7 Isopentenyldiphosphate + trans,trans,cis-Geranylgeranyl diphosphate → 7 PPi + Bactoprenyl diphosphate in the cyrosol. di-trans,poly-cis-Decaprenyl-diphosphate:isopentenyl-diphosphate (EC 2.5.1.31), no gene assigned.
- Isopentenyldiphosphate + Geranyldiphosphate → PPi + Farnesyldiphosphate in the cyrosol. Geranyl-diphosphate:isopentenyl-diphosphate geranyltrans-transferase (EC 2.5.1.1), no gene assigned.
- 7 Isopentenyldiphosphate + Farnesyldiphosphate → 7 PPi + all trans Decaprenyl diphosphate in the cyrosol. decaprenyl synthase (EC 2.5.1.91), encoded by unknown gene.
- Isopentenyldiphosphate + DMAPP → PPi + Geranyldiphosphate in the cyrosol. Dimethylallyl-diphosphate:isopentenyl-diphosphate (EC 2.5.1.1), no gene assigned.
- H+ + NADPH + 1-Hydroxy-2-methyl-2-butenyl 4-diphosphate → H2O + NADP + DMAPP in the cyrosol. dimethyallyl diphosphate:NADP+ oxidoreductase (EC 1.17.1.2), no gene assigned.
- NADP + 2-C-methyl-D-erythritol4-phosphate ⇌ H+ + NADPH + 1-deoxy-D-xylulose5-phosphate in the cyrosol. 1-Deoxy-D-xylulose-5-phosphate isomeroreductase (EC 1.1.1.267), no gene assigned.
- H+ + NADH + 1-Hydroxy-2-methyl-2-butenyl 4-diphosphate → H2O + NAD + Isopentenyldiphosphate in the cyrosol. 1-hydroxy-2-methyl-2-(E)-butenyl 4-diphosphate reductase (ipdp) (EC 1.17.1.2), no gene assigned.
- H+ + NADH + 1-Hydroxy-2-methyl-2-butenyl 4-diphosphate → H2O + NAD + DMAPP in the cyrosol. 1-hydroxy-2-methyl-2-(E)-butenyl 4-diphosphate reductase (dmpp) (EC 1.17.1.2), no gene assigned.
- CTP + 2-C-methyl-D-erythritol4-phosphate ⇌ PPi + 4--cytidine5-diphospho-2-C-methyl-D-erythritol in the cyrosol. CTP: 2-C-Methyl-D-erythritol 4-phosphate cytidylyltransferase (EC 2.7.7.60), no gene assigned.
- ATP + 4--cytidine5-diphospho-2-C-methyl-D-erythritol ⇌ ADP + 2-phospho-4--cytidine5-diphospho-2-C-methyl-D-erythritol in the cyrosol. ATP: 4-(Cytidine 5'-diphospho)-2-C-methyl-D-erythritol (EC 2.7.1.148), no gene assigned.
- 2-phospho-4--cytidine5-diphospho-2-C-methyl-D-erythritol ⇌ 2-C-methyl-D-erythritol2-4-cyclodiphosphate + CMP in the cyrosol. 2-Phospho-4-(cytidine 5'-diphospho)-2-C-methyl-D-erythritol (EC 4.6.1.12), no gene assigned.